446660.0 (lanl/friendlyNets), a genome-scale metabolic model of Adlercreutzia equolifaciens: subsystems with one or two reactions
The model file names no subsystems; reactions are grouped by the subsystem or pathway that their identifiers have in BiGG, VMH, KEGG or MetaCyc, so a group may be only a fragment of its pathway.

- H2O + PPi -> 2 Phosphate + H+ in the cytosol. diphosphate phosphohydrolase (EC 3.6.1.1), encoded by WP_270356291.1.
Subsystem: (aminomethyl)phosphonate degradation

- Carnitine + gamma-butyrobetainyl-CoA <-> gamma-butyrobetaine + Carnitinyl-CoA + H+ in the cytosol. gamma-butyrobetainyl-CoA: carnitine CoA transferase (EC 2.8.3.-, 2.8.3.21), encoded by WP_270357629.1.
Subsystem: L-carnitine degradation I

- ATP + Acetate <-> Acetylphosphate + ADP in the cytosol. ATP:acetate phosphotransferase (EC 2.7.2.1, 2.7.2.15), encoded by WP_114548163.1 or WP_022739855.1.
- Phosphate + Acetyl-CoA <-> CoA + Acetylphosphate in the cytosol. acetyl-CoA:phosphate acetyltransferase (EC 2.3.1.8), encoded by WP_270358047.1.
Subsystem: Taurine and hypotaurine metabolism

- Glucose-1-phosphate + TTP -> PPi + dTDPglucose in the cytosol. dTTP:alpha-D-glucose-1-phosphate thymidylyltransferase (EC 2.7.7.24), encoded by WP_270357059.1.
- dTDPglucose -> dTDP-4-oxo-6-deoxy-D-glucose + H2O in the cytosol. dTDPglucose 4,6-hydro-lyase (EC 4.2.1.46), encoded by WP_270357060.1.
Subsystem: Streptomycin biosynthesis

- L-Aspartate4-semialdehyde + Pyruvate -> Dihydrodipicolinate + 2 H2O + H+ in the cytosol. L-Aspartate-4-semialdehyde hydro-lyase (adding pyruvate and cyclizing) (EC 4.2.1.52), encoded by WP_022739926.1.
Subsystem: L-lysine biosynthesis I

- tRNA(Pro) + ATP + L-Proline -> L-Prolyl-tRNA(Pro) + PPi + AMP + 2 H+ in the cytosol. L-Proline:tRNA(Pro) ligase (AMP-forming) (EC 6.1.1.15), encoded by WP_270356476.1.
Subsystem: Aminoacyl-tRNA biosynthesis

- Isopentenyldiphosphate + Farnesyldiphosphate -> trans,trans,cis-Geranylgeranyl diphosphate + PPi + H+ in the cytosol. Farnesyl diphosphate:Isopentenyl diphosphate farnesyl cistransferase (EC 2.5.1.-), encoded by WP_270356488.1.
Subsystem: rubber biosynthesis

- Butanal + NADH + H+ <-> n-Butanol + NAD in the cytosol. rxn02527 (EC 1.1.1.-), encoded by WP_270356698.1 or WP_041714717.1.
- Acetoacetate + ATP + CoA -> PPi + AMP + H+ + Acetoacetyl-CoA in the cytosol. Acetoacetate:CoA ligase (AMP-forming) (EC 6.2.1.16), encoded by WP_270357659.1 or WP_270357658.1 or WP_270357624.1 or WP_270356624.1.
Subsystem: Butanoate metabolism

- ADP [cytosol] + Phosphate [cytosol] + 4 H+ [extracellular space] <-> H2O [cytosol] + ATP [cytosol] + 3 H+ [cytosol]. F(1)-ATPase (EC 3.6.3.14, 7.1.2.2), encoded by WP_022739598.1 or (WP_270357156.1 and WP_022739603.1 and WP_114549604.1 and WP_022739604.1 and WP_270357158.1) or WP_022739599.1 or WP_114549601.1.
- ADP [cytosol] + Phosphate [cytosol] + 4 H+ [extracellular space] -> H2O [cytosol] + ATP [cytosol] + 3 H+ [cytosol]. coupling factors (F0, F1 and CF1) (EC 3.6.3.14, 7.1.2.2), no gene assigned.
Subsystem: ATP biosynthesis

- L-Alanine <-> D-Alanine in the cytosol. alanine racemase (EC 5.1.1.1), encoded by WP_270356341.1 or WP_270356241.1.
- ATP + 2 D-Alanine -> ADP + Phosphate + H+ + Ala-Ala in the cytosol. D-AlanineD-Alanine ligase (ADP-forming) (EC 6.3.2.4), encoded by WP_114549190.1 or WP_270356644.1.
Subsystem: D-Alanine metabolism

- NADH + H+ + Ubiquinone-8 -> NAD + Ubiquinol-8 in the cytosol. dihydronicotinamide adenine dinucleotide-coenzyme Q reductase (EC 1.6.5.2, 1.6.5.3, 1.6.5.9), encoded by WP_270356074.1.
- Succinate + Ubiquinone-8 <-> Fumarate + Ubiquinol-8 in the cytosol. fumarate reductase complex (i.e. FRD, involved in anaerobic respiration, repressed in aerobic respiration) (EC 1.3.5.1, 1.3.99.1), encoded by WP_270357508.1 or WP_022741461.1 or WP_270356082.1 or WP_270356212.1 or WP_270355797.1 or WP_270356702.1 or WP_270356924.1 or WP_270357506.1 or WP_270358292.1 or WP_270356704.1 or WP_270358382.1 or WP_270356336.1 or WP_270356364.1 or WP_270356308.1 or WP_270356315.1 or WP_270356314.1.
Subsystem: aerobic respiration I (cytochrome c)

- 3-phosphoadenylylsulfate + trdrd -> Adenosine 3-5-bisphosphate + H+ + Sulfite + trdox in the cytosol. adenosine 3',5'-bisphosphate,sulfite:oxidized-thioredoxin oxidoreductase (3'-phosphoadenosine-5'-phosphosulfate -forming) (EC 1.8.4.8), encoded by WP_114540266.1 or WP_270356151.1 or WP_270356910.1 or WP_270356604.1.
Subsystem: Sulfur metabolism

- UDP-N-acetylglucosamine + Undecaprenylphosphate <-> Undecaprenyl diphospho N-acetyl-glucosamine + UMP in the cytosol. UDP-N-acetyl-D-glucosamine:undecaprenyl-phosphate N-acetyl-D-glucosamine phosphotransferase (EC 2.7.8.33), encoded by WP_117285198.1.
Subsystem: enterobacterial common antigen biosynthesis

- Glycerol + ATP -> ADP + H+ + Glycerol-3-phosphate in the cytosol. ATP:glycerol 3-phosphotransferase (EC 2.7.1.30), encoded by WP_270357142.1.
- D-Glyceraldehyde + H2O + NAD -> Glycerate + NADH + 2 H+ in the cytosol. D-Glyceraldehyde:NAD+ oxidoreductase (EC 1.2.1.3), encoded by WP_270356575.1.
Subsystem: Glycerolipid metabolism

- 4-Carboxymuconolactone + H+ -> 3-oxoadipate-enol-lactone + CO2 in the cytosol. 4-Carboxymuconolactone carboxy-lyase (EC 4.1.1.44), encoded by WP_270356091.1.
Subsystem: Benzoate degradation

- D-fructose-6-phosphate + Glyceraldehyde3-phosphate <-> D-Xylulose5-phosphate + D-Erythrose4-phosphate in the cytosol. D-Fructose 6-phosphate:D-glyceraldehyde-3-phosphate glycolaldehyde transferase (EC 2.2.1.1), encoded by WP_022740142.1 or WP_270357414.1.
- 6-O-phosphonato-beta-D-fructofuranose + Phosphate -> H2O + Acetylphosphate + D-Erythrose4-phosphate in the cytosol. D-fructose-6-phosphate D-erythrose-4-phosphate-lyase (adding phosphate, acetyl-phosphate-forming) (EC 4.1.2.22), no gene assigned.
Subsystem: Carbon fixation in photosynthetic organisms

- ATP + CoA + ocdca -> strcoa + PPi + AMP + H+ in the cytosol. acyl-coenzyme A ligase (EC 6.2.1.3), encoded by WP_270357659.1 or WP_270357658.1 or WP_270357624.1 or WP_270356624.1.
- ATP + CoA + Myristic acid -> PPi + AMP + H+ + Myristoyl-CoA in the cytosol. acyl-coenzyme A ligase (EC 6.2.1.3), encoded by WP_270357659.1 or WP_270357658.1 or WP_270357624.1 or WP_270356624.1.
Subsystem: long-chain fatty acid activation

- Fumarate + FADH2 -> FAD + Succinate + H+ in the cytosol. Succinate:(acceptor) oxidoreductase (EC 1.3.99.1), encoded by WP_270357508.1 or WP_022741461.1 or WP_270356082.1 or WP_270356212.1 or WP_270355797.1 or WP_270356702.1 or WP_270356924.1 or WP_270357506.1 or WP_270358292.1 or WP_270356704.1 or WP_270358382.1 or WP_270356336.1 or WP_270356364.1 or WP_270356308.1.
Subsystem: Carbon fixation pathways in prokaryotes

- 4-Nitrophenyl phosphate + H2O -> PNP + Phosphate in the cytosol. 4-Nitrophenyl phosphate phosphohydrolase (EC 3.1.3.1, 3.1.3.2, 3.1.3.41), encoded by WP_270356733.1.
Subsystem: Aminobenzoate degradation

- UDP-N-acetylglucosamine + H+ + HMA -> UDP-3-O-(beta-hydroxymyristoyl)-N-acetylglucosamine + ACP in the cytosol. (R)-3-Hydroxytetradecanoly-[acyl-carrier-protein]:UDP-N-acetyl-glucosamine 3-O-(3-hydroxytetradecanoyl)transferase (EC 2.3.1.129), encoded by WP_022740392.1.
Subsystem: Lipopolysaccharide biosynthesis

- Decanoate + ATP + ACP -> PPi + AMP + H+ + Decanoyl-ACP in the cytosol. acyl-[acyl-carrier-protein] synthetase  (n-C10:0) (EC 6.2.1.20), encoded by WP_022740392.1.
Subsystem: 9-decynoate biosynthesis

- 2-Oxoglutarate + L-Phenylalanine <-> L-Glutamate + Phenylpyruvate in the cytosol. L-Phenylalanine:2-oxoglutarate aminotransferase (EC 2.6.1.1, 2.6.1.5, 2.6.1.57), encoded by WP_270358301.1 or WP_270358301.1 or WP_270356918.1 or WP_270357599.1 or WP_270357816.1.
Subsystem: Phenylalanine metabolism

- alpha-L-Rhamnose <-> beta-L-Rhamnose in the cytosol. RXN0-5306 (EC 5.1.3.-, 5.1.3.32), encoded by WP_270357522.1.
Subsystem: superpathway of fucose and rhamnose degradation

- (2R,5Z)-4-methyl-5-[2-(phosphonatooxy)ethylidene]-2,5-dihydro-1,3-thiazole-2-carboxylate + 2 H+ + 4-Amino-2-methyl-5-diphosphomethylpyrimidine -> CO2 + PPi + Thiamine phosphate in the cytosol. thiamin phosphate synthase (EC 2.5.1.3), encoded by WP_270358459.1.
Subsystem: thiamine diphosphate biosynthesis I (E. coli)

- H+ + Molybdopterin + Mo-molybdopterin <-> H2O + bis(molybdenum cofactor) in the cytosol. rxn41683_c0, encoded by WP_270356500.1.
- bis(molybdenum cofactor) + 2 GTP <-> bis(guanylyl molybdopterin) cofactor + 2 PPi in the cytosol. rxn44539_c0 (EC 2.7.7.77), encoded by WP_270356500.1.
Subsystem: bis(guanylyl molybdenum cofactor) biosynthesis

- GTP + Mo-molybdopterin <-> MGD + PPi in the cytosol. MobA (EC 2.7.7.77), encoded by WP_270356500.1.
Subsystem: guanylyl molybdenum cofactor biosynthesis

- 5-Methylthioadenosine + H2O + H+ -> 5'-Deoxy-5'-methylthioinosine + NH3 in the cytosol. S-methyl-5'-thioadenosine amidohydrolase (EC 3.5.4.31), encoded by WP_270356425.1 or WP_270356425.1.
Subsystem: S-methyl-5'-thioadenosine degradation III

- Oxidized-flavodoxins + H2O + 1-Hydroxy-2-methyl-2-butenyl 4-diphosphate <-> Reduced-flavodoxins + 2 H+ + 2-C-methyl-D-erythritol2-4-cyclodiphosphate in the cytosol. rxn43581_c0 (EC 1.17.7.3), encoded by WP_270356479.1.
Subsystem: methylerythritol phosphate pathway I

- 2-Oxo-6-aminocaproate -> delta1-Piperideine-2-carboxylate + H2O + H+ in the cytosol. 6-Amino-2-oxohexanoate cyclation, no gene assigned.
Subsystem: Lysine degradation

- 2-Amino-3-carboxymuconate semialdehyde -> Quinolinate + H2O in the cytosol. rxn02989, no gene assigned.
Subsystem: Tryptophan metabolism

- H2O2 + 2-Oxo-6-aminocaproate -> 5-Aminopentanoate + H2O + CO2 in the cytosol. RXN-8243, no gene assigned.
Subsystem: L-lysine degradation VII

- UDP-N-acetyl-D-mannosamine + Undecaprenyl diphospho N-acetyl-glucosamine -> N-Acetyl-beta-D-mannosaminyl-1,4-N-acetyl-D- glucosaminyldiphosphoundecaprenol + UDP in the cytosol. UDP-N-acetyl-D-mannosamine:N-acetyl-beta-D-glucosaminyldiphosphoundecaprenol beta-1,4-N-acetylmannosaminyltransferase (EC 2.4.1.187), no gene assigned.
Subsystem: poly(ribitol phosphate) wall teichoic acid biosynthesis I (B. subtilis)

- 8-Amino-7-oxononanoate + S-Adenosyl-L-methionine -> 7-8-Diaminononanoate + S-Adenosyl-4-methylthio-2-oxobutanoate in the cytosol. S-Adenosyl-L-methionine:8-amino-7-oxononanoate aminotransferase (EC 2.6.1.62), no gene assigned.
Subsystem: Biotin metabolism

- L-Glutamine + ribose-5-phosphate + Glyceraldehyde3-phosphate -> 3 H2O + Phosphate + Pyridoxal phosphate + L-Glutamate + H+ in the cytosol. pyridoxal 5'-phosphate synthase (glutamine hydrolyzing) (EC 4.3.3.6), no gene assigned.
Subsystem: pyridoxal 5'-phosphate biosynthesis II

- Phosphate + Oxaloacetate -> Phosphoenolpyruvate + H2CO3 in the cytosol. phosphate:oxaloacetate carboxy-lyase (phosphorylating) (EC 4.1.1.31), no gene assigned.
Subsystem: mixed acid fermentation

- Dehydroalanine -> 2-iminiopropanoate in the cytosol. rxn41492_c0, no gene assigned.
- H2O + 2-iminiopropanoate -> NH3 + Pyruvate in the cytosol. rxn44493_c0, no gene assigned.
Subsystem: L-methionine biosynthesis I

- L-Cysteine -> H+ + H2S + Dehydroalanine in the cytosol. rxn47875_c0, no gene assigned.
Subsystem: L-cysteine degradation II